Fatty acid biosynthesis - Granulibacter bethesdensis CGDNIH2
KEGG pathway gbh00061
Organism: Granulibacter bethesdensis CGDNIH2 (Prokaryotes > Bacteria > Alphaproteobacteria > Granulibacter)
The steps and any description are KEGG's general ones. This genome's genes are matched to them by orthology.
Only part of this genome's gene assignments is listed here.
Class: Metabolism > Lipid metabolism

Fatty acid biosynthesis, elongation (module M00083, complete in this genome)
1) Acetyl-[acyl-carrier protein] + Malonyl-[acyl-carrier protein] => Acetoacetyl-[acp]. Acetyl-[acyl-carrier protein] + Malonyl-[acyl-carrier protein] <=> Acetoacetyl-[acp] + CO2 + Acyl-carrier protein (R04355, EC 2.3.1.179, 2.3.1.41). Catalysed by 3-oxoacyl-[acyl-carrier-protein] synthase I: GbCGDNIH2_0031; 3-oxoacyl-[acyl-carrier-protein] synthase II: GbCGDNIH2_2208.
2) Acetoacetyl-[acp] <=> (3R)-3-Hydroxybutanoyl-[acyl-carrier protein]. (3R)-3-Hydroxybutanoyl-[acyl-carrier protein] + NADP+ <=> Acetoacetyl-[acp] + NADPH + H+ (R04533, EC 1.1.1.100). Catalysed by 3-oxoacyl-[acyl-carrier protein] reductase: GbCGDNIH2_0057, GbCGDNIH2_2211.
3) (3R)-3-Hydroxybutanoyl-[acyl-carrier protein] <=> But-2-enoyl-[acyl-carrier protein]. (3R)-3-Hydroxybutanoyl-[acyl-carrier protein] <=> But-2-enoyl-[acyl-carrier protein] + H2O (R04428, EC 4.2.1.59). Catalysed by 3-hydroxyacyl-[acyl-carrier-protein] dehydratase: GbCGDNIH2_0036, GbCGDNIH2_0943.
4) But-2-enoyl-[acyl-carrier protein] <=> Butyryl-[acp]. Butyryl-[acp] + NAD+ <=> But-2-enoyl-[acyl-carrier protein] + NADH + H+ (R04429, EC 1.3.1.9). Catalysed by enoyl-[acyl-carrier protein] reductase I: GbCGDNIH2_0225; enoyl-[acyl-carrier protein] reductase II: GbCGDNIH2_0601. Alternatively: Butyryl-[acp] + NADP+ <=> But-2-enoyl-[acyl-carrier protein] + NADPH + H+ (R04430, EC 1.3.1.10). Catalysed by enoyl-[acyl-carrier protein] reductase I: GbCGDNIH2_0225.
5) Butyryl-[acp] + Malonyl-[acyl-carrier protein] => 3-Oxohexanoyl-[acp]. Butyryl-[acp] + Malonyl-[acyl-carrier protein] <=> 3-Oxohexanoyl-[acp] + CO2 + Acyl-carrier protein (R04952, EC 2.3.1.179, 2.3.1.41). Catalysed by 3-oxoacyl-[acyl-carrier-protein] synthase I: GbCGDNIH2_0031; 3-oxoacyl-[acyl-carrier-protein] synthase II: GbCGDNIH2_2208.
6) 3-Oxohexanoyl-[acp] <=> (3R)-3-Hydroxyhexanoyl-[acyl-carrier protein]. (3R)-3-Hydroxyhexanoyl-[acyl-carrier protein] + NADP+ <=> 3-Oxohexanoyl-[acp] + NADPH + H+ (R04953, EC 1.1.1.100). Catalysed by 3-oxoacyl-[acyl-carrier protein] reductase: GbCGDNIH2_0057, GbCGDNIH2_2211.
7) (3R)-3-Hydroxyhexanoyl-[acyl-carrier protein] <=> trans-Hex-2-enoyl-[acp]. (3R)-3-Hydroxyhexanoyl-[acyl-carrier protein] <=> trans-Hex-2-enoyl-[acp] + H2O (R04954, EC 4.2.1.59). Catalysed by 3-hydroxyacyl-[acyl-carrier-protein] dehydratase: GbCGDNIH2_0036, GbCGDNIH2_0943.
8) trans-Hex-2-enoyl-[acp] <=> Hexanoyl-[acp]. Hexanoyl-[acp] + NAD+ <=> trans-Hex-2-enoyl-[acp] + NADH + H+ (R04955, EC 1.3.1.9). Catalysed by enoyl-[acyl-carrier protein] reductase I: GbCGDNIH2_0225; enoyl-[acyl-carrier protein] reductase II: GbCGDNIH2_0601. Alternatively: Hexanoyl-[acp] + NADP+ <=> trans-Hex-2-enoyl-[acp] + NADPH + H+ (R04956, EC 1.3.1.10). Catalysed by enoyl-[acyl-carrier protein] reductase I: GbCGDNIH2_0225.
9) Hexanoyl-[acp] + Malonyl-[acyl-carrier protein] => 3-Oxooctanoyl-[acp]. Hexanoyl-[acp] + Malonyl-[acyl-carrier protein] <=> 3-Oxooctanoyl-[acp] + CO2 + Acyl-carrier protein (R04957, EC 2.3.1.179, 2.3.1.41). Catalysed by 3-oxoacyl-[acyl-carrier-protein] synthase I: GbCGDNIH2_0031; 3-oxoacyl-[acyl-carrier-protein] synthase II: GbCGDNIH2_2208.
10) 3-Oxooctanoyl-[acp] <=> (3R)-3-Hydroxyoctanoyl-[acyl-carrier protein]. (3R)-3-Hydroxyoctanoyl-[acyl-carrier protein] + NADP+ <=> 3-Oxooctanoyl-[acp] + NADPH + H+ (R04536, EC 1.1.1.100). Catalysed by 3-oxoacyl-[acyl-carrier protein] reductase: GbCGDNIH2_0057, GbCGDNIH2_2211.
11) (3R)-3-Hydroxyoctanoyl-[acyl-carrier protein] <=> trans-Oct-2-enoyl-[acp]. (3R)-3-Hydroxyoctanoyl-[acyl-carrier protein] <=> trans-Oct-2-enoyl-[acp] + H2O (R04537, EC 4.2.1.59). Catalysed by 3-hydroxyacyl-[acyl-carrier-protein] dehydratase: GbCGDNIH2_0036, GbCGDNIH2_0943.
12) trans-Oct-2-enoyl-[acp] <=> Octanoyl-[acp]. Octanoyl-[acp] + NAD+ <=> trans-Oct-2-enoyl-[acp] + NADH + H+ (R04958, EC 1.3.1.9). Catalysed by enoyl-[acyl-carrier protein] reductase I: GbCGDNIH2_0225; enoyl-[acyl-carrier protein] reductase II: GbCGDNIH2_0601. Alternatively: Octanoyl-[acp] + NADP+ <=> trans-Oct-2-enoyl-[acp] + NADPH + H+ (R04959, EC 1.3.1.10). Catalysed by enoyl-[acyl-carrier protein] reductase I: GbCGDNIH2_0225.
13) Octanoyl-[acp] + Malonyl-[acyl-carrier protein] => 3-Oxodecanoyl-[acp]. Octanoyl-[acp] + Malonyl-[acyl-carrier protein] <=> 3-Oxodecanoyl-[acp] + CO2 + Acyl-carrier protein (R04960, EC 2.3.1.179, 2.3.1.41). Catalysed by 3-oxoacyl-[acyl-carrier-protein] synthase I: GbCGDNIH2_0031; 3-oxoacyl-[acyl-carrier-protein] synthase II: GbCGDNIH2_2208.
14) 3-Oxodecanoyl-[acp] <=> (3R)-3-Hydroxydecanoyl-[acyl-carrier protein]. (3R)-3-Hydroxydecanoyl-[acyl-carrier protein] + NADP+ <=> 3-Oxodecanoyl-[acp] + NADPH (R04534, EC 1.1.1.100). Catalysed by 3-oxoacyl-[acyl-carrier protein] reductase: GbCGDNIH2_0057, GbCGDNIH2_2211.
15) (3R)-3-Hydroxydecanoyl-[acyl-carrier protein] <=> trans-Dec-2-enoyl-[acp]. (3R)-3-Hydroxydecanoyl-[acyl-carrier protein] <=> trans-Dec-2-enoyl-[acp] + H2O (R04535, EC 4.2.1.59). Catalysed by 3-hydroxyacyl-[acyl-carrier-protein] dehydratase: GbCGDNIH2_0036, GbCGDNIH2_0943.
16) trans-Dec-2-enoyl-[acp] <=> Decanoyl-[acp]. Decanoyl-[acp] + NAD+ <=> trans-Dec-2-enoyl-[acp] + NADH + H+ (R04961, EC 1.3.1.9). Catalysed by enoyl-[acyl-carrier protein] reductase I: GbCGDNIH2_0225; enoyl-[acyl-carrier protein] reductase II: GbCGDNIH2_0601. Alternatively: Decanoyl-[acp] + NADP+ <=> trans-Dec-2-enoyl-[acp] + NADPH + H+ (R04962, EC 1.3.1.10). Catalysed by enoyl-[acyl-carrier protein] reductase I: GbCGDNIH2_0225.
17) Decanoyl-[acp] + Malonyl-[acyl-carrier protein] => 3-Oxododecanoyl-[acp]. Decanoyl-[acp] + Malonyl-[acyl-carrier protein] <=> 3-Oxododecanoyl-[acp] + CO2 + Acyl-carrier protein (R04963, EC 2.3.1.179, 2.3.1.41). Catalysed by 3-oxoacyl-[acyl-carrier-protein] synthase I: GbCGDNIH2_0031; 3-oxoacyl-[acyl-carrier-protein] synthase II: GbCGDNIH2_2208.
18) 3-Oxododecanoyl-[acp] <=> (3R)-3-Hydroxydodecanoyl-[acyl-carrier protein]. (3R)-3-Hydroxydodecanoyl-[acyl-carrier protein] + NADP+ <=> 3-Oxododecanoyl-[acp] + NADPH + H+ (R04964, EC 1.1.1.100). Catalysed by 3-oxoacyl-[acyl-carrier protein] reductase: GbCGDNIH2_0057, GbCGDNIH2_2211.
19) (3R)-3-Hydroxydodecanoyl-[acyl-carrier protein] <=> trans-Dodec-2-enoyl-[acp]. (3R)-3-Hydroxydodecanoyl-[acyl-carrier protein] <=> trans-Dodec-2-enoyl-[acp] + H2O (R04965, EC 4.2.1.59). Catalysed by 3-hydroxyacyl-[acyl-carrier-protein] dehydratase: GbCGDNIH2_0036, GbCGDNIH2_0943.
20) trans-Dodec-2-enoyl-[acp] <=> Dodecanoyl-[acyl-carrier protein]. Dodecanoyl-[acyl-carrier protein] + NAD+ <=> trans-Dodec-2-enoyl-[acp] + NADH + H+ (R04724, EC 1.3.1.9). Catalysed by enoyl-[acyl-carrier protein] reductase I: GbCGDNIH2_0225; enoyl-[acyl-carrier protein] reductase II: GbCGDNIH2_0601. Alternatively: Dodecanoyl-[acyl-carrier protein] + NADP+ <=> trans-Dodec-2-enoyl-[acp] + NADPH + H+ (R04725, EC 1.3.1.10). Catalysed by enoyl-[acyl-carrier protein] reductase I: GbCGDNIH2_0225.
21) Dodecanoyl-[acyl-carrier protein] + Malonyl-[acyl-carrier protein] => 3-Oxotetradecanoyl-[acp]. Dodecanoyl-[acyl-carrier protein] + Malonyl-[acyl-carrier protein] <=> 3-Oxotetradecanoyl-[acp] + CO2 + Acyl-carrier protein (R04726, EC 2.3.1.179, 2.3.1.41). Catalysed by 3-oxoacyl-[acyl-carrier-protein] synthase I: GbCGDNIH2_0031; 3-oxoacyl-[acyl-carrier-protein] synthase II: GbCGDNIH2_2208.
22) 3-Oxotetradecanoyl-[acp] <=> (3R)-3-Hydroxytetradecanoyl-[acyl-carrier protein]. (3R)-3-Hydroxytetradecanoyl-[acyl-carrier protein] + NADP+ <=> 3-Oxotetradecanoyl-[acp] + NADPH + H+ (R04566, EC 1.1.1.100). Catalysed by 3-oxoacyl-[acyl-carrier protein] reductase: GbCGDNIH2_0057, GbCGDNIH2_2211.
23) (3R)-3-Hydroxytetradecanoyl-[acyl-carrier protein] <=> trans-Tetradec-2-enoyl-[acp]. (3R)-3-Hydroxytetradecanoyl-[acyl-carrier protein] <=> trans-Tetradec-2-enoyl-[acp] + H2O (R04568, EC 4.2.1.59). Catalysed by 3-hydroxyacyl-[acyl-carrier-protein] dehydratase: GbCGDNIH2_0036, GbCGDNIH2_0943.
24) trans-Tetradec-2-enoyl-[acp] <=> Tetradecanoyl-[acp]. Tetradecanoyl-[acp] + NAD+ <=> trans-Tetradec-2-enoyl-[acp] + NADH + H+ (R04966, EC 1.3.1.9). Catalysed by enoyl-[acyl-carrier protein] reductase I: GbCGDNIH2_0225; enoyl-[acyl-carrier protein] reductase II: GbCGDNIH2_0601. Alternatively: Tetradecanoyl-[acp] + NADP+ <=> trans-Tetradec-2-enoyl-[acp] + NADPH + H+ (R04967, EC 1.3.1.10). Catalysed by enoyl-[acyl-carrier protein] reductase I: GbCGDNIH2_0225.
25) Tetradecanoyl-[acp] + Malonyl-[acyl-carrier protein] => 3-Oxohexadecanoyl-[acp]. Tetradecanoyl-[acp] + Malonyl-[acyl-carrier protein] <=> 3-Oxohexadecanoyl-[acp] + CO2 + Acyl-carrier protein (R04968, EC 2.3.1.179, 2.3.1.41). Catalysed by 3-oxoacyl-[acyl-carrier-protein] synthase I: GbCGDNIH2_0031; 3-oxoacyl-[acyl-carrier-protein] synthase II: GbCGDNIH2_2208.
26) 3-Oxohexadecanoyl-[acp] <=> (3R)-3-Hydroxypalmitoyl-[acyl-carrier protein]. (3R)-3-Hydroxypalmitoyl-[acyl-carrier protein] + NADP+ <=> 3-Oxohexadecanoyl-[acp] + NADPH + H+ (R04543, EC 1.1.1.100). Catalysed by 3-oxoacyl-[acyl-carrier protein] reductase: GbCGDNIH2_0057, GbCGDNIH2_2211.
27) (3R)-3-Hydroxypalmitoyl-[acyl-carrier protein] <=> trans-Hexadec-2-enoyl-[acp]. (3R)-3-Hydroxypalmitoyl-[acyl-carrier protein] <=> trans-Hexadec-2-enoyl-[acp] + H2O (R04544, EC 4.2.1.59). Catalysed by 3-hydroxyacyl-[acyl-carrier-protein] dehydratase: GbCGDNIH2_0036, GbCGDNIH2_0943.
28) trans-Hexadec-2-enoyl-[acp] <=> Hexadecanoyl-[acp]. Hexadecanoyl-[acp] + NAD+ <=> trans-Hexadec-2-enoyl-[acp] + NADH + H+ (R04969, EC 1.3.1.9). Catalysed by enoyl-[acyl-carrier protein] reductase I: GbCGDNIH2_0225; enoyl-[acyl-carrier protein] reductase II: GbCGDNIH2_0601. Alternatively: Hexadecanoyl-[acp] + NADP+ <=> trans-Hexadec-2-enoyl-[acp] + NADPH + H+ (R04970, EC 1.3.1.10). Catalysed by enoyl-[acyl-carrier protein] reductase I: GbCGDNIH2_0225.

Fatty acid biosynthesis, initiation (module M00082, complete in this genome)
1) Acetyl-CoA <=> Malonyl-CoA. ATP + Acetyl-CoA + HCO3- <=> ADP + Orthophosphate + Malonyl-CoA (R00742, EC 6.4.1.2). Catalysed by acetyl-CoA carboxylase, biotin carboxylase subunit: GbCGDNIH2_1957; acetyl-CoA carboxylase carboxyl transferase subunit alpha: GbCGDNIH2_0618; acetyl-CoA carboxylase carboxyl transferase subunit beta: GbCGDNIH2_2013; acetyl-CoA carboxylase biotin carboxyl carrier protein: GbCGDNIH2_1958.
2) Malonyl-CoA => Malonyl-[acyl-carrier protein]. Malonyl-CoA + Acyl-carrier protein <=> CoA + Malonyl-[acyl-carrier protein] (R01626, EC 2.3.1.39). Catalysed by [acyl-carrier-protein] S-malonyltransferase: GbCGDNIH2_2212.
3) From the substrate of step 1: Acetyl-CoA => Acetyl-[acyl-carrier protein]. Reaction R01624.
4) Acetyl-[acyl-carrier protein] + Malonyl-[acyl-carrier protein] => Acetoacetyl-[acp]. Reaction R04355 (GbCGDNIH2_0031, GbCGDNIH2_2208), as in step 1 of module M00083.
Alternative to steps 3-4: Acetyl-CoA + Malonyl-[acyl-carrier protein] => Acetoacetyl-[acp]. Acetyl-CoA + Malonyl-[acyl-carrier protein] <=> Acetoacetyl-[acp] + CoA + CO2 (R10707, EC 2.3.1.180). Catalysed by 3-oxoacyl-[acyl-carrier-protein] synthase III: GbCGDNIH2_1014.

Further reactions
Acyl-[acyl-carrier protein] + Malonyl-[acyl-carrier protein] => 3-Oxoacyl-[acyl-carrier protein]. Acyl-[acyl-carrier protein] + Malonyl-[acyl-carrier protein] <=> 3-Oxoacyl-[acyl-carrier protein] + CO2 + Acyl-carrier protein (R02768, EC 2.3.1.179, 2.3.1.41). Catalysed by 3-oxoacyl-[acyl-carrier-protein] synthase I: GbCGDNIH2_0031; 3-oxoacyl-[acyl-carrier-protein] synthase II: GbCGDNIH2_2208.
3-Oxoacyl-[acyl-carrier protein] <=> (3R)-3-Hydroxyacyl-[acyl-carrier protein]. (3R)-3-Hydroxyacyl-[acyl-carrier protein] + NADP+ <=> 3-Oxoacyl-[acyl-carrier protein] + NADPH + H+ (R02767, EC 1.1.1.100). Catalysed by 3-oxoacyl-[acyl-carrier protein] reductase: GbCGDNIH2_0057, GbCGDNIH2_2211.
(3R)-3-Hydroxyacyl-[acyl-carrier protein] <=> trans-2,3-Dehydroacyl-[acyl-carrier protein]. (3R)-3-Hydroxyacyl-[acyl-carrier protein] <=> trans-2,3-Dehydroacyl-[acyl-carrier protein] + H2O (R10208, EC 4.2.1.59). Catalysed by 3-hydroxyacyl-[acyl-carrier-protein] dehydratase: GbCGDNIH2_0036, GbCGDNIH2_0943.
trans-2,3-Dehydroacyl-[acyl-carrier protein] <=> Acyl-[acyl-carrier protein]. Acyl-[acyl-carrier protein] + NAD+ <=> trans-2,3-Dehydroacyl-[acyl-carrier protein] + NADH + H+ (R01403, EC 1.3.1.9). Catalysed by enoyl-[acyl-carrier protein] reductase I: GbCGDNIH2_0225; enoyl-[acyl-carrier protein] reductase II: GbCGDNIH2_0601.
trans-2,3-Dehydroacyl-[acyl-carrier protein] <=> Acyl-[acyl-carrier protein]. Acyl-[acyl-carrier protein] + NADP+ <=> trans-2,3-Dehydroacyl-[acyl-carrier protein] + NADPH + H+ (R01404, EC 1.3.1.10). Catalysed by enoyl-[acyl-carrier protein] reductase I: GbCGDNIH2_0225.
Hexadecanoyl-[acp] + Malonyl-[acyl-carrier protein] => 3-Oxostearoyl-[acp]. Hexadecanoyl-[acp] + Malonyl-[acyl-carrier protein] <=> 3-Oxostearoyl-[acp] + Acyl-carrier protein + CO2 (R07762, EC 2.3.1.179, 2.3.1.41). Catalysed by 3-oxoacyl-[acyl-carrier-protein] synthase I: GbCGDNIH2_0031; 3-oxoacyl-[acyl-carrier-protein] synthase II: GbCGDNIH2_2208.
3-Oxostearoyl-[acp] <=> (3R)-3-Hydroxyoctadecanoyl-[acyl-carrier protein]. 3-Oxostearoyl-[acp] + NADPH + H+ <=> (3R)-3-Hydroxyoctadecanoyl-[acyl-carrier protein] + NADP+ (R07763, EC 1.1.1.100). Catalysed by 3-oxoacyl-[acyl-carrier protein] reductase: GbCGDNIH2_0057, GbCGDNIH2_2211.
(3R)-3-Hydroxyoctadecanoyl-[acyl-carrier protein] <=> (2E)-Octadecenoyl-[acp]. (3R)-3-Hydroxyoctadecanoyl-[acyl-carrier protein] <=> (2E)-Octadecenoyl-[acp] + H2O (R07764, EC 2.3.1.-, 4.2.1.-). Catalysed by 3-hydroxyacyl-[acyl-carrier-protein] dehydratase: GbCGDNIH2_0036, GbCGDNIH2_0943.
(2E)-Octadecenoyl-[acp] <=> Octadecanoyl-[acyl-carrier protein]. (2E)-Octadecenoyl-[acp] + NADH + H+ <=> Octadecanoyl-[acyl-carrier protein] + NAD+ (R07765, EC 1.3.1.9). Catalysed by enoyl-[acyl-carrier protein] reductase I: GbCGDNIH2_0225; enoyl-[acyl-carrier protein] reductase II: GbCGDNIH2_0601.

Modules complete in this genome
Fatty acid biosynthesis, initiation (M00082)
Fatty acid biosynthesis, elongation (M00083)
